Terpenoid backbone biosynthesis in an organism or community that the file does not name
Subsystem of W296_S350.asm1 (Gibbons-Lab/2023_cdiff_venturelli), a genome-scale metabolic model of an organism or community that the file does not name. It holds 6 reactions and 4 genes.
The model file names no subsystems; reactions are grouped by the subsystem or pathway that their identifiers have in BiGG, VMH, KEGG or MetaCyc, so a group may be only a fragment of its pathway.

1. Hydroxymethylglutaryl-CoA lyase, EC 4.1.3.4
   Hydroxymethylglutaryl CoA → Acetoacetate + Acetyl-CoA  (cytosol)
   Genes: W296_S350_k141_139_75
   MetaNetX MNXR100662

2. MECDPDH4E
   2-C-methyl-D-erythritol 2,4-cyclodiphosphate + Reduced ferredoxin + H+ ⇌ Oxidized ferredoxin + 1-hydroxy-2-methyl-2-(E)-butenyl 4-diphosphate + H2O  (cytosol)
   Genes: W296_S350_k141_48_131

3. 1-hydroxy-2-methyl-2-(E)-butenyl 4-diphosphate reductase (dmpp), EC 1.17.1.2
   1-hydroxy-2-methyl-2-(E)-butenyl 4-diphosphate + H+ + Nicotinamide adenine dinucleotide phosphate - reduced → Dimethylallyl diphosphate + H2O + Nicotinamide adenine dinucleotide phosphate  (cytosol)
   Genes: W296_S350_k141_103_3
   MetaNetX MNXR97525

4. 1-hydroxy-2-methyl-2-(E)-butenyl 4-diphosphate reductase (ipdp), EC 1.17.1.2
   1-hydroxy-2-methyl-2-(E)-butenyl 4-diphosphate + H+ + Nicotinamide adenine dinucleotide phosphate - reduced → H2O + Isopentenyl diphosphate + Nicotinamide adenine dinucleotide phosphate  (cytosol)
   Genes: W296_S350_k141_103_3
   MetaNetX MNXR100810

5. Geranylgeranyltranstransferase, EC 2.5.1.81
   Geranylgeranyl diphosphate + Isopentenyl diphosphate → All trans Pentaprenyl diphosphate + Diphosphate  (cytosol)
   Genes: W296_S350_k141_32_116
   Rhea 25694, 25695; KEGG R07475; MetaNetX MNXR100137

6. Trans pentaprenyltranstransferase, EC 2.5.1.-
   Isopentenyl diphosphate + All trans Pentaprenyl diphosphate → All trans Hexaprenyl diphosphate + Diphosphate  (cytosol)
   Rhea 22632, 22633; KEGG R05613; MetaNetX MNXR103150

Genes: W296_S350_k141_103_3, W296_S350_k141_32_116, W296_S350_k141_139_75, W296_S350_k141_48_131